A KEGG organism pathway
Organism: Mycobacterium tuberculosis KZN 1435 (Prokaryotes > Bacteria > Actinomycetota > Mycobacterium)
Derived from the reference map by orthology, which does not show that the pathway is active here.

Reaction sequence 1 (genes listed for only part of it):
1) D-Glucose 1-phosphate => UDP-glucose. UTP + D-Glucose 1-phosphate <=> Diphosphate + UDP-glucose (R00289, EC 2.7.7.9). Catalysed by UTP--glucose-1-phosphate uridylyltransferase: TBMG_02996.
2) UDP-glucose => Amylose. UDP-glucose + Amylose <=> UDP + Amylose (R00292, EC 2.4.1.11). Catalysed by glycogen synthase: TBMG_00937.
3) From the substrate of step 1: D-Glucose 1-phosphate => ADP-glucose. ATP + D-Glucose 1-phosphate <=> Diphosphate + ADP-glucose (R00948, EC 2.7.7.27). Catalysed by glucose-1-phosphate adenylyltransferase: TBMG_02769.
4) ADP-glucose => Amylose. Reaction R02421. No gene is listed for this step.
5) Amylose <=> Starch (R02110, EC 2.4.1.18). Catalysed by 1,4-alpha-glucan branching enzyme: TBMG_02652; 1,4-alpha-glucan branching enzyme: TBMG_00938.

Reaction sequence 2 (genes listed for only part of it):
1) D-Glucose 1-phosphate => ADP-glucose. Reaction R00948 (TBMG_02769), as in step 3 of reaction sequence 1.
2) ADP-glucose => Amylose. Reaction R02421. No gene is listed for this step.
3) Amylose => Starch. Reaction R02110 (TBMG_02652, TBMG_00938), as in step 5 of reaction sequence 1.
4) Starch => Maltodextrin. Starch + n H2O <=> (n+1) Maltodextrin (R11261, EC 3.2.1.68). Catalysed by isoamylase: TBMG_02414.
5) Maltodextrin <=> 1-alpha-D-[(1->4)-alpha-D-Glucosyl](n-1)-alpha-D-glucopyranoside (R01824, EC 5.4.99.15). Catalysed by (1->4)-alpha-D-glucan 1-alpha-D-glucosylmutase: TBMG_02415.
6) 1-alpha-D-[(1->4)-alpha-D-Glucosyl](n-1)-alpha-D-glucopyranoside => alpha,alpha-Trehalose. 1-alpha-D-[(1->4)-alpha-D-Glucosyl](n-1)-alpha-D-glucopyranoside + H2O <=> alpha,alpha-Trehalose + Maltodextrin (R11256, EC 3.2.1.141). Catalysed by maltooligosyltrehalose trehalohydrolase: TBMG_02416.

Reaction sequence 3:
1) Starch => D-Glucose 1-phosphate. Starch + Orthophosphate <=> Amylose + D-Glucose 1-phosphate (R02111, EC 2.4.1.1). Catalysed by glycogen phosphorylase: TBMG_02650; 4-alpha-glucanotransferase: TBMG_02215.
2) D-Glucose 1-phosphate <=> D-Glucose 6-phosphate (R08639, EC 5.4.2.2). Catalysed by phosphoglucomutase: TBMG_00899.

Further reactions:
D-Glucose => D-Glucose 6-phosphate. ATP + D-Glucose <=> ADP + D-Glucose 6-phosphate (R00299, EC 2.7.1.2). Catalysed by glucokinase: TBMG_00661.
alpha,alpha-Trehalose => D-Glucose. alpha,alpha-Trehalose + H2O <=> 2 D-Glucose (R00010, EC 3.2.1.28). Catalysed by alpha,alpha-trehalase: TBMG_01572.
D-Glucose 6-phosphate <=> D-Fructose 6-phosphate (R00771, EC 5.3.1.9). Catalysed by glucose-6-phosphate isomerase: TBMG_03043.
UDP-glucose + D-Glucose 6-phosphate => alpha,alpha'-Trehalose 6-phosphate. UDP-glucose + alpha-D-Glucose 6-phosphate <=> UDP + alpha,alpha'-Trehalose 6-phosphate (R02737, EC 2.4.1.15). Catalysed by trehalose 6-phosphate synthase: TBMG_03535.
alpha,alpha'-Trehalose 6-phosphate => alpha,alpha-Trehalose. alpha,alpha'-Trehalose 6-phosphate + H2O <=> alpha,alpha-Trehalose + Orthophosphate (R02778, EC 3.1.3.12). Catalysed by trehalose 6-phosphate phosphatase: TBMG_03423.
D-Glucose 1-phosphate + ADP-glucose => alpha-Maltose 1-phosphate. ADP-glucose + D-Glucose 1-phosphate <=> ADP + alpha-Maltose 1-phosphate (R11530, EC 2.4.1.342). Catalysed by alpha-maltose-1-phosphate synthase: TBMG_02770.
alpha-Maltose 1-phosphate => Amylose. alpha-Maltose 1-phosphate + Amylose(n) <=> Orthophosphate + Amylose(n+2) (R09994, EC 2.4.99.16). Catalysed by starch synthase (maltosyl-transferring): TBMG_02651.
Cellobiose => D-Glucose. Cellobiose + H2O <=> 2 D-Glucose (R00306, EC 3.2.1.21). Catalysed by beta-glucosidase: TBMG_00187.
Cellulose => Cellodextrin. Cellulose + H2O <=> Cellulose + Cellodextrin (R11307, EC 3.2.1.4). Catalysed by endoglucanase: TBMG_00061, TBMG_02895, TBMG_02896.
Cellodextrin => Cellobiose + D-Glucose. Cellodextrin + (n-2) H2O <=> (n-2) D-Glucose + Cellobiose (R02887, EC 3.2.1.21). Catalysed by beta-glucosidase: TBMG_00187.
Cellodextrin <=> Cellobiose (R11308, EC 3.2.1.4). Catalysed by endoglucanase: TBMG_00061, TBMG_02895, TBMG_02896.
Starch <=> Dextrin + Maltose (R02112, EC 3.2.1.1). Catalysed by maltose alpha-D-glucosyltransferase / alpha-amylase: TBMG_00127.
Maltose => D-Glucose. Maltose + H2O <=> 2 D-Glucose (R00028, EC 3.2.1.20). Catalysed by alpha-glucosidase: TBMG_01502.
Maltose <=> alpha,alpha-Trehalose (R01557, EC 5.4.99.16). Catalysed by maltose alpha-D-glucosyltransferase / alpha-amylase: TBMG_00127.
Maltose => D-Glucose + Amylose. Amylose + n D-Glucose <=> n Maltose (R05196, EC 2.4.1.25). Catalysed by 4-alpha-glucanotransferase: TBMG_02215.
Maltose => alpha-Maltose 1-phosphate. ATP + Maltose <=> ADP + alpha-Maltose 1-phosphate (R09945, EC 2.7.1.175). Catalysed by maltokinase: TBMG_00128.
Maltodextrin => Maltose. Maltodextrin + H2O <=> Maltose (R11262, EC 3.2.1.1). Catalysed by maltose alpha-D-glucosyltransferase / alpha-amylase: TBMG_00127.
Sucrose => D-Glucose + D-Fructose. Sucrose + H2O <=> D-Fructose + D-Glucose (R00801, EC 3.2.1.20). Catalysed by alpha-glucosidase: TBMG_01502.
beta-D-Glucoside => D-Glucose. beta-D-Glucoside + H2O <=> D-Glucose + ROH (R03527, EC 3.2.1.21). Catalysed by beta-glucosidase: TBMG_00187.

This pathway is Starch and sucrose metabolism - Mycobacterium tuberculosis KZN 1435.
KEGG pathway mtb00500
Class: Metabolism > Carbohydrate metabolism

Modules complete in this genome:
Glycogen biosynthesis, glucose-1P => glycogen/starch (M00854)
